One subsystem of Gut microbiome atlas model msp_0506, a genome-scale metabolic model of Dorea formicigenerans (metagenomic species pangenome msp_0506): 3 reactions.
The model file names no subsystems; reactions are grouped by the subsystem or pathway that their identifiers have in BiGG, VMH, KEGG or MetaCyc, so a group may be only a fragment of its pathway.

reaction | equation | compartment | EC | gene rule | PMID
D-Glucuronolactone:NAD+ oxidoreductase | 2 H2O + NAD + Glucurone => NADH + 3 H+ + D-Glucarate | cytosol | 1.2.1.3 | - | -
rxn07489 | H2O + L-Galactose 1-phosphate => Phosphate + H+ + L-Galactose | cytosol | 3.1.3.- | - | -
L-ascorbate 6-phosphate lactonase | H2O + L-Ascorbate 6-phosphate => 3-keto-L-gulonate-6-phosphate | cytosol | 3.1.1.- | - | -

Subsystem: Ascorbate and aldarate metabolism